A KEGG organism pathway
Organism: Campylobacter sp. GTC17093
Derived from the reference map by orthology, which does not show that the pathway is active here.
Only part of this genome's gene assignments is listed here.

Reactions:
L-Methionine => S-Adenosyl-L-methionine. Orthophosphate + Diphosphate + S-Adenosyl-L-methionine <=> ATP + L-Methionine + H2O (R00177, EC 2.5.1.6). Catalysed by S-adenosylmethionine synthetase: metK (GTC17093_14850).
10-Formyltetrahydrofolate => Tetrahydrofolate. 10-Formyltetrahydrofolate + H2O <=> Formate + Tetrahydrofolate (R00944, EC 3.5.1.10). Catalysed by formyltetrahydrofolate deformylase: purU (GTC17093_10890).

This pathway is One carbon pool by folate - Campylobacter sp. GTC17093.
KEGG pathway camq00670
Class: Metabolism > Metabolism of cofactors and vitamins
